One subsystem of SRR9206224.asm1 (Gibbons-Lab/2021_microbiome_course_data), a genome-scale metabolic model of an organism or community that the file does not name: 7 reactions and 1 gene.
The model file names no subsystems; reactions are grouped by the subsystem or pathway that their identifiers have in BiGG, VMH, KEGG or MetaCyc, so a group may be only a fragment of its pathway.

reaction | equation | compartment | EC | gene rule | PMID
Levulinate CoA ligase | 4 Oxopentanoate + ATP + CoA => 4 Oxopentanoyl CoA + AMP + Diphosphate | cytosol | - | - | -
4 Oxopentanoyl CoA 4 dehydrogenase (NAD) | 4 Oxopentanoyl CoA + H+ + NADH => 4 Hydroxypentanoyl CoA + NAD+ | cytosol | - | k141_19_208 | -
4 Hydroxypentanoyl CoA kinase | 4 Hydroxypentanoyl CoA + ATP => 4 Phosphooxypentanoyl CoA + ADP + H+ | cytosol | - | - | -
4 (Phosphooxy pentanoyl CoA mutase | 4 Phosphooxypentanoyl CoA => 3 Pentenoyl CoA + Phosphate | cytosol | - | - | -
4 (Phosphooxy pentanoyl CoA mutase | 3 Pentenoyl CoA <=> 2 Pentenoyl CoA | cytosol | - | - | -
4 (Phosphooxy pentanoyl CoA mutase | 2 Pentenoyl CoA + H2O => 3-Hydroxypentoyl-CoA | cytosol | - | - | -
4 Oxopentanoyl CoA 4 dehydrogenase (NADP) | 4 Oxopentanoyl CoA + H+ + NADPH => 4 Hydroxypentanoyl CoA + NADP+ | cytosol | - | k141_19_208 | -

Subsystem: Alternate Carbon, Levulinate Metabolism